One subsystem of 131 (SBRG/bigg_models), a genome-scale metabolic model of an organism or community that the file does not name: 271 reactions and 7 genes (part 1 of 2).

reaction | equation | compartment | EC | gene rule | PMID
(R)-Propane-1,2-diol transport via diffusion (extracellular to periplasm) | (R)-Propane-1,2-diol [extracellular] <=> (R)-Propane-1,2-diol [periplasm] | several | - | EcE24377A_0273 or EcE24377A_1029 or EcE24377A_1560 or EcE24377A_2514 | -
(S)-Propane-1,2-diol transport via diffusion (extracellular to periplasm) | (S)-Propane-1,2-diol [extracellular] <=> (S)-Propane-1,2-diol [periplasm] | several | - | EcE24377A_0273 or EcE24377A_1029 or EcE24377A_1560 or EcE24377A_2514 | -
23cAMP transport via diffusion (extracellular to periplasm) | 2',3'-Cyclic AMP [extracellular] <=> 2',3'-Cyclic AMP [periplasm] | several | - | EcE24377A_0273 or EcE24377A_1029 or EcE24377A_1560 or EcE24377A_2514 | -
23cCMP transport via diffusion (extracellular to periplasm) | 2',3'-Cyclic CMP [extracellular] <=> 2',3'-Cyclic CMP [periplasm] | several | - | EcE24377A_0273 or EcE24377A_1029 or EcE24377A_1560 or EcE24377A_2514 | -
23cGMP transport via diffusion (extracellular to periplasm) | 2',3'-Cyclic GMP [extracellular] <=> 2',3'-Cyclic GMP [periplasm] | several | - | EcE24377A_0273 or EcE24377A_1029 or EcE24377A_1560 or EcE24377A_2514 | -
23cUMP transport via diffusion (extracellular to periplasm) | 2',3'-Cyclic UMP [extracellular] <=> 2',3'-Cyclic UMP [periplasm] | several | - | EcE24377A_0273 or EcE24377A_1029 or EcE24377A_1560 or EcE24377A_2514 | -
2,3-diaminopropionate transport via diffusion | 2,3-diaminopropionate [extracellular] <=> 2,3-diaminopropionate [periplasm] | several | - | EcE24377A_0273 or EcE24377A_1029 or EcE24377A_1560 or EcE24377A_2514 | -
Meso-2,6-Diaminoheptanedioate transport via diffusion (extracellular to periplasm) | meso-2,6-Diaminoheptanedioate [extracellular] <=> meso-2,6-Diaminoheptanedioate [periplasm] | several | - | EcE24377A_0273 or EcE24377A_1029 or EcE24377A_1560 or EcE24377A_2514 | -
Dihydroxyphenylacetaldehyde transport via diffusion (extracellular to periplasm) | 3,4-Dihydroxyphenylacetaldehyde [extracellular] <=> 3,4-Dihydroxyphenylacetaldehyde [periplasm] | several | - | EcE24377A_0273 or EcE24377A_1029 or EcE24377A_1560 or EcE24377A_2514 | -
3AMP transport via diffusion (extracellular to periplasm) | 3'-AMP [extracellular] <=> 3'-AMP [periplasm] | several | - | EcE24377A_0273 or EcE24377A_1029 or EcE24377A_1560 or EcE24377A_2514 | -
3CMP transport via diffusion (extracellular to periplasm) | 3'-cmp [extracellular] <=> 3'-cmp [periplasm] | several | - | EcE24377A_0273 or EcE24377A_1029 or EcE24377A_1560 or EcE24377A_2514 | -
3GMP transport via diffusion (extracellular to periplasm) | 3'-GMP [extracellular] <=> 3'-GMP [periplasm] | several | - | EcE24377A_1029 or EcE24377A_1560 or EcE24377A_2514 or EcE24377A_0273 | -
3-hydroxypropionate transport via diffusion (extracellular to periplasm) | 3-Hydroxypropanoate [extracellular] <=> 3-Hydroxypropanoate [periplasm] | several | - | EcE24377A_1560 or EcE24377A_1029 or EcE24377A_2514 or EcE24377A_0273 | -
LalaDgluMdap (tripeptide) transport via diffusion (extracellular to periplasm) | L-alanine-D-glutamate-meso-2,6-diaminoheptanedioate [extracellular] <=> L-alanine-D-glutamate-meso-2,6-diaminoheptanedioate [periplasm] | several | - | EcE24377A_0273 or EcE24377A_1029 or EcE24377A_1560 or EcE24377A_2514 | -
3UMP transport via diffusion (extracellular to periplasm) | 3'-UMP [extracellular] <=> 3'-UMP [periplasm] | several | - | EcE24377A_0273 or EcE24377A_1029 or EcE24377A_1560 or EcE24377A_2514 | -
4-hydroxyphenylacetaldehyde transport via diffusion (extracellular to periplasm) | 4-Hydroxyphenylacetaldehyde [extracellular] <=> 4-Hydroxyphenylacetaldehyde [periplasm] | several | - | EcE24377A_0273 or EcE24377A_1029 or EcE24377A_1560 or EcE24377A_2514 | -
LalaDgluMdapDala (pentapeptide) transport via diffusion (extracellular to periplasm) | L-alanine-D-glutamate-meso-2,6-diaminoheptanedioate-D-alanine [extracellular] <=> L-alanine-D-glutamate-meso-2,6-diaminoheptanedioate-D-alanine [periplasm] | several | - | EcE24377A_0273 or EcE24377A_1029 or EcE24377A_1560 or EcE24377A_2514 | -
5-Dehydro-D-gluconate transport via diffusion (extracellular to periplasm) | 5-Dehydro-D-gluconate [extracellular] <=> 5-Dehydro-D-gluconate [periplasm] | several | - | EcE24377A_0273 or EcE24377A_1029 or EcE24377A_2514 or EcE24377A_1560 | -
5-Methylthio-D-ribose transport via proton diffusion (extracellular to periplasm) | 5-Methylthio-D-ribose [extracellular] <=> 5-Methylthio-D-ribose [periplasm] | several | - | EcE24377A_1560 or EcE24377A_1029 or EcE24377A_2514 or EcE24377A_0273 | -
4-aminobutyrate transport via diffusion (extracellular to periplasm) | 4-Aminobutanoate [extracellular] <=> 4-Aminobutanoate [periplasm] | several | - | EcE24377A_0273 or EcE24377A_1029 or EcE24377A_1560 or EcE24377A_2514 | -
Acetoacetate transport via diffusion (extracellular to periplasm) | Acetoacetate [extracellular] <=> Acetoacetate [periplasm] | several | - | EcE24377A_0273 or EcE24377A_1029 or EcE24377A_1560 or EcE24377A_2514 | -
Acetaldehyde transport via diffusion (extracellular to periplasm) | Acetaldehyde [extracellular] <=> Acetaldehyde [periplasm] | several | - | EcE24377A_0273 or EcE24377A_1029 or EcE24377A_1560 or EcE24377A_2514 | -
N-acetyl-D-galactosamine 1-phosphate transport via diffusion (extracellular to periplasm) | N-Acetyl-D-galactosamine 1-phosphate [extracellular] <=> N-Acetyl-D-galactosamine 1-phosphate [periplasm] | several | - | EcE24377A_0273 or EcE24377A_1029 or EcE24377A_1560 or EcE24377A_2514 | -
N-acetyl-D-galactosamine transport via diffusion (extracellular to periplasm) | N-Acetyl-D-galactosamine [extracellular] <=> N-Acetyl-D-galactosamine [periplasm] | several | - | EcE24377A_0273 or EcE24377A_1029 or EcE24377A_1560 or EcE24377A_2514 | -
N-acetyl-D-glucosamine 1-phosphate transport via diffusion (extracellular to periplasm) | N-Acetyl-D-glucosamine 1-phosphate [extracellular] <=> N-Acetyl-D-glucosamine 1-phosphate [periplasm] | several | - | EcE24377A_0273 or EcE24377A_1029 or EcE24377A_1560 or EcE24377A_2514 | -
N-Acetyl-D-glucosamine transport via diffusion (extracellular to periplasm) | N-Acetyl-D-glucosamine [extracellular] <=> N-Acetyl-D-glucosamine [periplasm] | several | - | EcE24377A_0273 or EcE24377A_1029 or EcE24377A_1560 or EcE24377A_2514 | -
N-acetyl-D-mannosamine transport via diffusion (extracellular to periplasm) | N-Acetyl-D-mannosamine [extracellular] <=> N-Acetyl-D-mannosamine [periplasm] | several | - | EcE24377A_0273 or EcE24377A_1029 or EcE24377A_1560 or EcE24377A_2514 | -
N-acetylmuramate transport via diffusion (extracellular to periplasm) | N-Acetylmuramate [extracellular] => N-Acetylmuramate [periplasm] | several | - | EcE24377A_0273 or EcE24377A_1029 or EcE24377A_1560 or EcE24377A_2514 | -
O-Acetyl-L-serine transport via diffusion (extracellular to periplasm) | O-Acetyl-L-serine [extracellular] <=> O-Acetyl-L-serine [periplasm] | several | - | EcE24377A_1560 or EcE24377A_2514 or EcE24377A_0273 or EcE24377A_1029 | -
Acetate transport via diffusion (extracellular to periplasm) | Acetate [extracellular] <=> Acetate [periplasm] | several | - | EcE24377A_0273 or EcE24377A_1029 or EcE24377A_1560 or EcE24377A_2514 | -
Adenine transport via diffusion (extracellular to periplasm) | Adenine [extracellular] <=> Adenine [periplasm] | several | - | EcE24377A_0273 or EcE24377A_1029 or EcE24377A_1560 or EcE24377A_2514 | -
Agmatine transport via diffusion (extracellular to periplasm) | Agmatine [extracellular] <=> Agmatine [periplasm] | several | - | EcE24377A_0273 or EcE24377A_1029 or EcE24377A_1560 or EcE24377A_2514 | -
Alpha-ketoglutarate transport via diffusion (extracellular to periplasm) | 2-Oxoglutarate [extracellular] <=> 2-Oxoglutarate [periplasm] | several | - | EcE24377A_0273 or EcE24377A_1029 or EcE24377A_1560 or EcE24377A_2514 | -
D-alanyl-D-alanine (DalaDala) transport via diffusion (extracellular to periplasm) | D-Alanyl-D-alanine [extracellular] <=> D-Alanyl-D-alanine [periplasm] | several | - | EcE24377A_0273 or EcE24377A_1029 or EcE24377A_1560 or EcE24377A_2514 | -
L-alanine transport via diffusion (extracellular to periplasm) | L-Alanine [extracellular] <=> L-Alanine [periplasm] | several | - | EcE24377A_0273 or EcE24377A_1029 or EcE24377A_1560 or EcE24377A_2514 | -
Allantoin transport via diffusion (extracellular to periplasm) | Allantoin [extracellular] <=> Allantoin [periplasm] | several | - | EcE24377A_0273 or EcE24377A_1029 or EcE24377A_1560 or EcE24377A_2514 | -
Allose transport via diffusion (extracellular to periplasm) | D-Allose [extracellular] <=> D-Allose [periplasm] | several | - | EcE24377A_0273 or EcE24377A_1029 or EcE24377A_1560 or EcE24377A_2514 | -
AMP transport via diffusion (extracellular to periplasm) | AMP [extracellular] <=> AMP [periplasm] | several | - | EcE24377A_2514 or EcE24377A_1029 or EcE24377A_1560 or EcE24377A_0273 | -
GlcNAc-anhMurNAc transport via diffusion (extracellular to periplasm) | N-Acetyl-D-glucosamine(anhydrous)N-Acetylmuramic acid [extracellular] <=> N-Acetyl-D-glucosamine(anhydrous)N-Acetylmuramic acid [periplasm] | several | - | EcE24377A_0273 or EcE24377A_1029 or EcE24377A_1560 or EcE24377A_2514 | -
Arbutin transport via diffusion (extracellular to periplasm) | Arbutin [extracellular] => Arbutin [periplasm] | several | - | EcE24377A_2514 or EcE24377A_1560 or EcE24377A_0273 or EcE24377A_1029 | -
L-arabinose transport via diffusion (extracellular to periplasm) | L-Arabinose [extracellular] <=> L-Arabinose [periplasm] | several | - | EcE24377A_0273 or EcE24377A_1029 or EcE24377A_1560 or EcE24377A_2514 | -
L-arginine transport via diffusion (extracellular to periplasm) | L-Arginine [extracellular] <=> L-Arginine [periplasm] | several | - | EcE24377A_0273 or EcE24377A_1029 or EcE24377A_1560 or EcE24377A_2514 | -
L-ascorbate transport via diffusion (extracellular to periplasm) | L-Ascorbate [extracellular] <=> L-Ascorbate [periplasm] | several | - | EcE24377A_0273 or EcE24377A_1029 or EcE24377A_1560 or EcE24377A_2514 | -
L-asparagine transport via diffusion (extracellular to periplasm) | L-Asparagine [extracellular] <=> L-Asparagine [periplasm] | several | - | EcE24377A_0273 or EcE24377A_1029 or EcE24377A_1560 or EcE24377A_2514 | -
Arsenite transport via diffusion (extracellular to periplasm) | arsenite [extracellular] <=> arsenite [periplasm] | several | - | EcE24377A_0273 or EcE24377A_1029 or EcE24377A_1560 or EcE24377A_2514 | -
L-aspartate transport via diffusion (extracellular to periplasm) | L-Aspartate [extracellular] <=> L-Aspartate [periplasm] | several | - | EcE24377A_0273 or EcE24377A_1029 or EcE24377A_1560 or EcE24377A_2514 | -
Beta-alanine transport via diffusion (extracellular to periplasm) | beta-Alanine [extracellular] <=> beta-Alanine [periplasm] | several | - | EcE24377A_0273 or EcE24377A_1029 or EcE24377A_1560 or EcE24377A_2514 | -
Biotin transport via diffusion (extracellular to periplasm) | Biotin [extracellular] <=> Biotin [periplasm] | several | - | EcE24377A_2514 or EcE24377A_1560 or EcE24377A_0273 or EcE24377A_1029 | -
Butanesulfonate transport via diffusion (extracellular to periplasm) | butanesulfonate [extracellular] <=> butanesulfonate [periplasm] | several | - | EcE24377A_0273 or EcE24377A_1029 or EcE24377A_1560 or EcE24377A_2514 | -
Butyrate transport via diffusion (extracellular to periplasm) | Butyrate (n-C4:0) [extracellular] <=> Butyrate (n-C4:0) [periplasm] | several | - | EcE24377A_0273 or EcE24377A_1029 or EcE24377A_1560 or EcE24377A_2514 | -
Calcium (Ca+2) transport via diffusion (extracellular to periplasm) | Calcium [extracellular] <=> Calcium [periplasm] | several | 3.6.3.8 | EcE24377A_0273 or EcE24377A_1029 or EcE24377A_1560 or EcE24377A_2514 | -
Cadmium (Cd+2) transport via diffusion (extracellular to periplasm) | Cadmium [extracellular] <=> Cadmium [periplasm] | several | - | EcE24377A_0273 or EcE24377A_1029 or EcE24377A_1560 or EcE24377A_2514 | -
L-Cysteinylglycine transport via diffusion (extracellular to periplasm) | Cys-Gly [extracellular] <=> Cys-Gly [periplasm] | several | - | EcE24377A_0273 or EcE24377A_1029 or EcE24377A_1560 or EcE24377A_2514 | -
Choline transport via diffusion (extracellular to periplasm) | Choline [extracellular] <=> Choline [periplasm] | several | - | EcE24377A_0273 or EcE24377A_1029 or EcE24377A_1560 or EcE24377A_2514 | -
Chitobiose transport via diffusion (extracellular to periplasm) | N,N'-diacetylchitobiose [extracellular] <=> N,N'-diacetylchitobiose [periplasm] | several | - | EcE24377A_2514 or EcE24377A_1029 or EcE24377A_1560 or EcE24377A_0273 | -
Citrate transport via diffusion (extracellular to periplasm) | Citrate [extracellular] <=> Citrate [periplasm] | several | - | EcE24377A_0273 or EcE24377A_1029 or EcE24377A_1560 or EcE24377A_2514 | -
Chloride (Cl-1) transport via diffusion (extracellular to periplasm) | Chloride [extracellular] <=> Chloride [periplasm] | several | - | EcE24377A_0273 or EcE24377A_1029 or EcE24377A_1560 or EcE24377A_2514 | -
CMP transport via diffusion (extracellular to periplasm) | CMP [extracellular] <=> CMP [periplasm] | several | - | EcE24377A_0273 or EcE24377A_1029 or EcE24377A_1560 or EcE24377A_2514 | -
Chloramphenicol transport via diffusion (extracellular to periplasm) | Chloramphenicol [extracellular] <=> Chloramphenicol [periplasm] | several | - | EcE24377A_1560 or EcE24377A_2514 or EcE24377A_1029 or EcE24377A_0273 | -
CO2 transport via diffusion (extracellular to periplasm) | CO2 [extracellular] <=> CO2 [periplasm] | several | - | EcE24377A_0273 or EcE24377A_1029 or EcE24377A_1560 or EcE24377A_2514 | -
Cobalt (Co+2) transport via diffusion (extracellular to periplasm) | Co2+ [extracellular] <=> Co2+ [periplasm] | several | - | EcE24377A_0273 or EcE24377A_1029 or EcE24377A_1560 or EcE24377A_2514 | -
D-carnitine transport via diffusion (extracellular to periplasm) | D-Carnitine [extracellular] <=> D-Carnitine [periplasm] | several | - | EcE24377A_1560 or EcE24377A_2514 or EcE24377A_1029 or EcE24377A_0273 | -
L-carnitine transport via diffusion (extracellular to periplasm) | L-Carnitine [extracellular] <=> L-Carnitine [periplasm] | several | - | EcE24377A_0273 or EcE24377A_1029 or EcE24377A_1560 or EcE24377A_2514 | -
Cytosine transport via diffusion (extracellular to periplasm) | Cytosine [extracellular] <=> Cytosine [periplasm] | several | - | EcE24377A_0273 or EcE24377A_1029 or EcE24377A_1560 or EcE24377A_2514 | -
Copper (Cu+2) transport via diffusion (extracellular to periplasm) | Cu2+ [extracellular] <=> Cu2+ [periplasm] | several | - | EcE24377A_2514 or EcE24377A_0273 or EcE24377A_1029 or EcE24377A_1560 | -
Copper (Cu+1) transport via diffusion (extracellular to periplasm) | Cu+ [extracellular] <=> Cu+ [periplasm] | several | - | EcE24377A_0273 or EcE24377A_1029 or EcE24377A_1560 or EcE24377A_2514 | -
Cyanide transport via diffusion (extracellular to periplasm) | Hydrogen cyanide [extracellular] <=> Hydrogen cyanide [periplasm] | several | - | EcE24377A_0273 or EcE24377A_1029 or EcE24377A_1560 or EcE24377A_2514 | -
Cyanate transport via diffusion (extracellular to periplasm) | Cyanate [extracellular] <=> Cyanate [periplasm] | several | - | EcE24377A_0273 or EcE24377A_1029 or EcE24377A_1560 or EcE24377A_2514 | -
D-cysteine transport via diffusion (extracellular to periplasm) | D-Cysteine [extracellular] <=> D-Cysteine [periplasm] | several | - | EcE24377A_0273 or EcE24377A_1029 or EcE24377A_1560 or EcE24377A_2514 | -
L-cysteine transport via diffusion (extracellular to periplasm) | L-Cysteine [extracellular] <=> L-Cysteine [periplasm] | several | - | EcE24377A_0273 or EcE24377A_1029 or EcE24377A_1560 or EcE24377A_2514 | -
Cytidine transport via diffusion (extracellular to periplasm) | Cytidine [extracellular] <=> Cytidine [periplasm] | several | - | EcE24377A_0273 or EcE24377A_1029 or EcE24377A_1560 or EcE24377A_2514 | -
D-LACtex | D-Lactate [extracellular] <=> D-Lactate [periplasm] | several | - | EcE24377A_0273 or EcE24377A_1029 or EcE24377A_1560 or EcE24377A_2514 | -
D-Alanine transport via diffusion (extracellular to periplasm) | D-Alanine [extracellular] <=> D-Alanine [periplasm] | several | - | EcE24377A_0273 or EcE24377A_1029 or EcE24377A_1560 or EcE24377A_2514 | -
DAMP transport via diffusion (extracellular to periplasm) | dAMP [extracellular] <=> dAMP [periplasm] | several | - | EcE24377A_0273 or EcE24377A_1029 or EcE24377A_1560 or EcE24377A_2514 | -
1,5-Diaminopentane transport via diffusion (extracellular to periplasm) | 1,5-Diaminopentane [extracellular] <=> 1,5-Diaminopentane [periplasm] | several | - | EcE24377A_0273 or EcE24377A_1029 or EcE24377A_1560 or EcE24377A_2514 | -
Decanoate transport via diffusion (extracellular to periplasm) | Decanoate (n-C10:0) [extracellular] <=> Decanoate (n-C10:0) [periplasm] | several | - | EcE24377A_0273 or EcE24377A_1029 or EcE24377A_1560 or EcE24377A_2514 | -
DCMP transport via diffusion (extracellular to periplasm) | dCMP [extracellular] <=> dCMP [periplasm] | several | - | EcE24377A_0273 or EcE24377A_1029 or EcE24377A_1560 or EcE24377A_2514 | -
2-dehydro-3-deoxy-D-gluconate transport via diffusion (extracellular to periplasm) | 2-Dehydro-3-deoxy-D-gluconate [extracellular] <=> 2-Dehydro-3-deoxy-D-gluconate [periplasm] | several | - | EcE24377A_1029 or EcE24377A_1560 or EcE24377A_2514 or EcE24377A_0273 | -
DGMP transport via diffusion (extracellular to periplasm) | dGMP [extracellular] <=> dGMP [periplasm] | several | - | EcE24377A_0273 or EcE24377A_1029 or EcE24377A_1560 or EcE24377A_2514 | -
Deoxyguanosine transport via diffusion (extracellular to periplasm) | Deoxyguanosine [extracellular] <=> Deoxyguanosine [periplasm] | several | - | EcE24377A_0273 or EcE24377A_1029 or EcE24377A_1560 or EcE24377A_2514 | -
Dihydroxyacetone transport via diffusion (extracellular to periplasm) | Dihydroxyacetone [extracellular] <=> Dihydroxyacetone [periplasm] | several | - | EcE24377A_0273 or EcE24377A_1029 or EcE24377A_1560 or EcE24377A_2514 | -
DIMP transport via diffusion (extracellular to periplasm) | dIMP [extracellular] <=> dIMP [periplasm] | several | - | EcE24377A_0273 or EcE24377A_1029 or EcE24377A_1560 or EcE24377A_2514 | -
Deoxyinosine transport via diffusion (extracellular to periplasm) | Deoxyinosine [extracellular] <=> Deoxyinosine [periplasm] | several | - | EcE24377A_0273 or EcE24377A_1029 or EcE24377A_1560 or EcE24377A_2514 | -
Dimethyl sulfoxide transport via diffusion (extracellular to periplasm) | Dimethyl sulfoxide [extracellular] <=> Dimethyl sulfoxide [periplasm] | several | - | EcE24377A_0273 or EcE24377A_1029 or EcE24377A_1560 or EcE24377A_2514 | -
Dimethyl sulfide transport via diffusion (extracellular to periplasm) | Dimethyl sulfide [extracellular] <=> Dimethyl sulfide [periplasm] | several | - | EcE24377A_0273 or EcE24377A_1029 or EcE24377A_1560 or EcE24377A_2514 | -
Dopamine transport via diffusion (extracellular to periplasm) | Dopamine [extracellular] <=> Dopamine [periplasm] | several | - | EcE24377A_0273 or EcE24377A_1029 or EcE24377A_1560 or EcE24377A_2514 | -
Doxorubicin transport via diffusion (extracellular to periplasm) | doxorubicin [extracellular] <=> doxorubicin [periplasm] | several | - | EcE24377A_1560 or EcE24377A_2514 or EcE24377A_1029 or EcE24377A_0273 | -
D-serine transport via diffusion (extracellular to periplasm) | D-Serine [extracellular] <=> D-Serine [periplasm] | several | - | EcE24377A_0273 or EcE24377A_1029 or EcE24377A_1560 or EcE24377A_2514 | -
DTMP transport via diffusion (extracellular to periplasm) | dTMP [extracellular] <=> dTMP [periplasm] | several | - | EcE24377A_0273 or EcE24377A_1029 or EcE24377A_1560 or EcE24377A_2514 | -
DUMP transport via diffusion (extracellular to periplasm) | dUMP [extracellular] <=> dUMP [periplasm] | several | - | EcE24377A_0273 or EcE24377A_1029 or EcE24377A_1560 or EcE24377A_2514 | -
Ethanolamine transport via diffusion (extracellular) | Ethanolamine [extracellular] <=> Ethanolamine [periplasm] | several | - | EcE24377A_0273 or EcE24377A_1029 or EcE24377A_1560 or EcE24377A_2514 | -
Ethanesulfonate transport via diffusion (extracellular to periplasm) | ethanesulfonate [extracellular] <=> ethanesulfonate [periplasm] | several | - | EcE24377A_0273 or EcE24377A_1029 or EcE24377A_1560 or EcE24377A_2514 | -
Ethanol transport via diffusion (extracellular to periplasm) | Ethanol [extracellular] <=> Ethanol [periplasm] | several | - | EcE24377A_0273 or EcE24377A_1029 or EcE24377A_1560 or EcE24377A_2514 | -
Fructose 6-phosphate transport via diffusion (extracellular to periplasm) | D-Fructose 6-phosphate [extracellular] <=> D-Fructose 6-phosphate [periplasm] | several | - | EcE24377A_0273 or EcE24377A_1029 or EcE24377A_1560 or EcE24377A_2514 | -
Formaldehyde transport via diffusion (extracellular to periplasm) | Formaldehyde [extracellular] <=> Formaldehyde [periplasm] | several | - | EcE24377A_0273 or EcE24377A_1029 or EcE24377A_1560 or EcE24377A_2514 | -
Iron (II) transport via diffusion (extracellular to periplasm) | Fe2+ [extracellular] <=> Fe2+ [periplasm] | several | - | EcE24377A_0273 or EcE24377A_1029 or EcE24377A_1560 or EcE24377A_2514 | -
Iron (III) transport via diffusion (extracellular to periplasm) | Fe3+ [extracellular] <=> Fe3+ [periplasm] | several | - | EcE24377A_0273 or EcE24377A_1029 or EcE24377A_1560 or EcE24377A_2514 | -
Formate transport via diffusion (extracellular to periplasm) | Formate [extracellular] <=> Formate [periplasm] | several | - | EcE24377A_0273 or EcE24377A_1029 or EcE24377A_1560 or EcE24377A_2514 | -
Fructoselysine transporter via diffusion (extracellular) | fructoselysine [extracellular] <=> fructoselysine [periplasm] | several | - | EcE24377A_0273 or EcE24377A_1029 or EcE24377A_1560 or EcE24377A_2514 | -
D-fructuronate transport via diffusion (extracellular) | D-Fructuronate [extracellular] <=> D-Fructuronate [periplasm] | several | - | EcE24377A_0273 or EcE24377A_1029 or EcE24377A_1560 or EcE24377A_2514 | -
D-fructose transport via diffusion (extracellular to periplasm) | D-Fructose [extracellular] <=> D-Fructose [periplasm] | several | - | EcE24377A_0273 or EcE24377A_1029 or EcE24377A_1560 or EcE24377A_2514 | -
L-fucose transport via diffusion (extracellular to periplasm) | L-Fucose [extracellular] <=> L-Fucose [periplasm] | several | - | EcE24377A_0273 or EcE24377A_1029 or EcE24377A_1560 or EcE24377A_2514 | -
Fumarate transport via diffusion (extracellular to periplasm) | Fumarate [extracellular] <=> Fumarate [periplasm] | several | - | EcE24377A_0273 or EcE24377A_1029 or EcE24377A_1560 or EcE24377A_2514 | -
Fusidic acid transport via diffusion (extracellular to periplasm) | fusidic acid [extracellular] <=> fusidic acid [periplasm] | several | - | EcE24377A_1560 or EcE24377A_2514 or EcE24377A_1029 or EcE24377A_0273 | -
D-glucose 1-phosphate transport via diffusion | D-Glucose 1-phosphate [extracellular] <=> D-Glucose 1-phosphate [periplasm] | several | - | EcE24377A_0273 or EcE24377A_1029 or EcE24377A_1560 or EcE24377A_2514 | -
Glycero-3-phosphocholine transport via diffusion (extracellular to periplasm) | sn-Glycero-3-phosphocholine [extracellular] <=> sn-Glycero-3-phosphocholine [periplasm] | several | - | EcE24377A_0273 or EcE24377A_1029 or EcE24377A_1560 or EcE24377A_2514 | -
Glycero-3-phosphoethanolamine transport via diffusion (extracellular to periplasm) | sn-Glycero-3-phosphoethanolamine [extracellular] <=> sn-Glycero-3-phosphoethanolamine [periplasm] | several | - | EcE24377A_1029 or EcE24377A_1560 or EcE24377A_2514 or EcE24377A_0273 | -
Glycerophoglycerol transport via diffusion (extracellular to periplasm) | Glycerophosphoglycerol [extracellular] <=> Glycerophosphoglycerol [periplasm] | several | - | EcE24377A_0273 or EcE24377A_1029 or EcE24377A_1560 or EcE24377A_2514 | -
Glycero-3-phospho-1-inositol transport via diffusion (extracellular to periplasm) | sn-Glycero-3-phospho-1-inositol [extracellular] <=> sn-Glycero-3-phospho-1-inositol [periplasm] | several | - | EcE24377A_0273 or EcE24377A_1029 or EcE24377A_1560 or EcE24377A_2514 | -
Glycerophosphserine transport via diffusion (extracellular to periplasm) | Glycerophosphoserine [extracellular] <=> Glycerophosphoserine [periplasm] | several | - | EcE24377A_0273 or EcE24377A_1029 or EcE24377A_1560 or EcE24377A_2514 | -
Glucose 6-phosphate transport via diffusion (extracellular to periplasm) | D-Glucose 6-phosphate [extracellular] <=> D-Glucose 6-phosphate [periplasm] | several | - | EcE24377A_0273 or EcE24377A_1029 or EcE24377A_1560 or EcE24377A_2514 | -
D-galactose 1-phosphate transport via diffusion (extracellular to periplasm) | alpha-D-Galactose 1-phosphate [extracellular] <=> alpha-D-Galactose 1-phosphate [periplasm] | several | - | EcE24377A_0273 or EcE24377A_1029 or EcE24377A_1560 or EcE24377A_2514 | -
Beta D-galactose transport via diffusion (extracellular to periplasm) | beta D-Galactose [extracellular] <=> beta D-Galactose [periplasm] | several | - | EcE24377A_0273 or EcE24377A_1029 or EcE24377A_1560 or EcE24377A_2514 | -
L-galactonate transport via diffusion (extracellular to periplasm) | L-Galactonate [extracellular] <=> L-Galactonate [periplasm] | several | - | EcE24377A_2514 or EcE24377A_1560 or EcE24377A_1029 or EcE24377A_0273 | -
D-galactonate transport via diffusion (extracellular to periplasm) | D-Galactonate [extracellular] <=> D-Galactonate [periplasm] | several | - | EcE24377A_0273 or EcE24377A_1029 or EcE24377A_1560 or EcE24377A_2514 | -
D-galactarte transport via diffusion (extracellular to periplasm) | D-Galactarate [extracellular] <=> D-Galactarate [periplasm] | several | - | EcE24377A_0273 or EcE24377A_1029 or EcE24377A_1560 or EcE24377A_2514 | -
Galactitol transport via diffusion (extracellular to periplasm) | Galactitol [extracellular] <=> Galactitol [periplasm] | several | - | EcE24377A_0273 or EcE24377A_1029 or EcE24377A_1560 or EcE24377A_2514 | -
D-galacturonate transport via diffusion (extracellular to periplasm) | D-Galacturonate [extracellular] <=> D-Galacturonate [periplasm] | several | - | EcE24377A_0273 or EcE24377A_1029 or EcE24377A_1560 or EcE24377A_2514 | -
D-galactose transport via diffusion (extracellular to periplasm) | D-Galactose [extracellular] <=> D-Galactose [periplasm] | several | - | EcE24377A_0273 or EcE24377A_1029 or EcE24377A_1560 or EcE24377A_2514 | -
D-glucosamine 6-phosphate transport via diffusion (extracellular to periplasm) | D-Glucosamine 6-phosphate [extracellular] <=> D-Glucosamine 6-phosphate [periplasm] | several | - | EcE24377A_0273 or EcE24377A_1029 or EcE24377A_1560 or EcE24377A_2514 | -
D-glucosamine transport via diffusion (extracellular to periplasm) | D-Glucosamine [extracellular] <=> D-Glucosamine [periplasm] | several | - | EcE24377A_0273 or EcE24377A_1029 or EcE24377A_1560 or EcE24377A_2514 | -
Gamma-butyrobetaine transport via diffusion (extracellular to periplasm) | gamma-butyrobetaine [extracellular] <=> gamma-butyrobetaine [periplasm] | several | - | EcE24377A_0273 or EcE24377A_1029 or EcE24377A_1560 or EcE24377A_2514 | -
GDP transport via diffusion (extracellular to periplasm) | GDP [extracellular] <=> GDP [periplasm] | several | - | EcE24377A_1560 or EcE24377A_2514 or EcE24377A_1029 or EcE24377A_0273 | -
D-gluconate transport via diffusion (extracellular to periplasm) | D-Gluconate [extracellular] <=> D-Gluconate [periplasm] | several | - | EcE24377A_0273 or EcE24377A_1029 or EcE24377A_1560 or EcE24377A_2514 | -
D-glucarate transport via diffusion (extracellular to periplasm) | D-Glucarate [extracellular] <=> D-Glucarate [periplasm] | several | - | EcE24377A_0273 or EcE24377A_1029 or EcE24377A_1560 or EcE24377A_2514 | -
D-glucuronate 1-phosphate transport via diffusion (extracellular to periplasm) | D-Glucuronate 1-phosphate [extracellular] <=> D-Glucuronate 1-phosphate [periplasm] | several | - | EcE24377A_0273 or EcE24377A_1029 or EcE24377A_1560 or EcE24377A_2514 | -
D-glucuronat transport via diffusion (extracellular to periplasm) | D-Glucuronate [extracellular] <=> D-Glucuronate [periplasm] | several | - | EcE24377A_0273 or EcE24377A_1029 or EcE24377A_1560 or EcE24377A_2514 | -
Glucose transport via diffusion (extracellular to periplasm) | D-Glucose [extracellular] <=> D-Glucose [periplasm] | several | - | EcE24377A_0273 or EcE24377A_1029 or EcE24377A_1560 or EcE24377A_2514 | -
L-glutamine transport via diffusion (extracellular to periplasm) | L-Glutamine [extracellular] <=> L-Glutamine [periplasm] | several | - | EcE24377A_0273 or EcE24377A_1029 or EcE24377A_1560 or EcE24377A_2514 | -
L-glutamate transport via diffusion (extracellular to periplasm) | L-Glutamate [extracellular] <=> L-Glutamate [periplasm] | several | - | EcE24377A_0273 or EcE24377A_1029 or EcE24377A_1560 or EcE24377A_2514 | -
Glyceraldehyde transport via diffusion (extracellular to periplasm) | D-Glyceraldehyde [extracellular] <=> D-Glyceraldehyde [periplasm] | several | - | EcE24377A_0273 or EcE24377A_1029 or EcE24377A_1560 or EcE24377A_2514 | -
Glycine betaine transport via diffusion (extracellular to periplasm) | Glycine betaine [extracellular] <=> Glycine betaine [periplasm] | several | - | EcE24377A_0273 or EcE24377A_1029 or EcE24377A_1560 or EcE24377A_2514 | -
Glycerol-2-phosphate transport via diffusion (extracellular to periplasm) | Glycerol 2-phosphate [extracellular] <=> Glycerol 2-phosphate [periplasm] | several | - | EcE24377A_2514 or EcE24377A_0273 or EcE24377A_1029 or EcE24377A_1560 | -

Subsystem: Transport, Outer Membrane Porin